Organism: Bos taurus
Category: Metabolic
Propagated by homology from PW036373

Description:
A triglyceride (TG, triacylglycerol, TAG, or triacylglyceride) is an ester derived from glycerol and three fatty acids. Triglycerides are the main constituents of body fat in humans and other animals, as well as vegetable fat. They are also present in the blood to enable the bidirectional transference of adipose fat and blood glucose from the liver, and are a major component of human skin oils (Wikipedia). De novo biosynthesis of triglycerides is also known as the phosphatidic acid pathway, and it is mainly associated with the liver and adipose tissue. All membrane-localized enzymes are coloured dark green in the image. First, dihydroxyacetone phosphate (or glycerone phosphate) from glycolysis is used by the cytosolic enzyme glycerol-3-phosphate dehydrogenase [NAD(+)] to synthesize sn-glycerol 3-phosphate. Second, the mitochondrial outer membrane enzyme glycerol-3-phosphate acyltransferase esterifies an acyl-group to the sn-1 position of sn-glycerol 3-phosphate to form 1-acyl-sn-glycerol 3-phosphate (lysophosphatidic acid or LPA). The next three steps are localized to the endoplasmic reticulum membrane. The enzyme 1-acyl-sn-glycerol-3-phosphate acyltransferase converts LPA into phosphatidic acid (1,2-diacyl-sn-glycerol 3-phosphate) by esterifying an acyl-group to the sn-2 position of the glycerol backbone. Next, magnesium-dependent phosphatidate phosphatase catalyzes the conversion of phosphatidic acid into diacylglycerol. Last, the enzyme diacylglycerol O-acyltransferase synthesizes triacylglycerol from diacylglycerol and a fatty acyl-CoA.

Reactions:
1. NADH + Dihydroxyacetone phosphate + Hydrogen Ion => NAD + Glycerol 3-phosphate; enzyme: Glycerol-3-phosphate dehydrogenase [NAD(+)], cytoplasmic (GPD1)
2. Heneicosanoyl-CoA + Glycerol 3-phosphate => Coenzyme A + LPA(21:0/0:0); enzyme: Dihydroxyacetone phosphate acyltransferase (GNPAT)
3. Transport: LPA(21:0/0:0) [Mitochondrial Outer Membrane] => LPA(21:0/0:0) [Endoplasmic Reticulum Membrane]
4. Heneicosanoyl-CoA + LPA(21:0/0:0) => Coenzyme A + PA(21:0/21:0); enzyme: 1-acyl-sn-glycerol-3-phosphate acyltransferase alpha (AGPAT1)
5. Water + PA(21:0/21:0) => Phosphate + DG(21:0/21:0/0:0); enzyme: Lipin 1 (LPIN1)
6. Anteisopentacosanoyl-CoA + DG(21:0/21:0/0:0) => Coenzyme A + TG(21:0/21:0/a-25:0); enzyme: Diacylglycerol O-acyltransferase 1 (DGAT1)

Linked pathways:
Glycolysis via Dihydroxyacetone phosphate

Proteins:
Glycerol-3-phosphate dehydrogenase [NAD(+)], cytoplasmic (GPD1, Q5EA88); Dihydroxyacetone phosphate acyltransferase (GNPAT, A4IF87); Lipin 1 (LPIN1, E1BPE8); Diacylglycerol O-acyltransferase 1 (DGAT1, Q8MK44); 1-acyl-sn-glycerol-3-phosphate acyltransferase alpha (AGPAT1, Q95JH2)

Metabolites:
Anteisopentacosanoyl-CoA; Coenzyme A; DG(21:0/21:0/0:0); Dihydroxyacetone phosphate; Glycerol 3-phosphate; Heneicosanoyl-CoA; Hydrogen Ion; LPA(21:0/0:0); NAD; NADH; PA(21:0/21:0); Phosphate; TG(21:0/21:0/a-25:0); Water

References:
PMID 8944226

Pathway: De Novo Triacylglycerol Biosynthesis TG(21:0/21:0/a-25:0) (SMP0109560, PW110603)